SRR9220414.asm1 (Gibbons-Lab/2021_microbiome_course_data), a genome-scale metabolic model of an organism or community that the file does not name: subsystems with one or two reactions
The model file names no subsystems; reactions are grouped by the subsystem or pathway that their identifiers have in BiGG, VMH, KEGG or MetaCyc, so a group may be only a fragment of its pathway.

1. R Propane 1 2 diol dehydratase
   (R)-Propane-1,2-diol -> H2O + Propanal  (cytosol)
Subsystem: 1 2 Propanediol Catabolism

1. 2-dehydropantoate formaldehyde-lyase (3-methyl-2-oxobutanoate-forming), EC 2.1.2.11, 4.1.2.12
   2-Dehydropantoate <-> 3-Methyl-2-oxobutanoate + Formaldehyde  (cytosol)
Subsystem: Pantothenate and CoA biosynthesis

1. 2 succinyl 6 hydroxy 2 4 cyclohexadiene 1 carboxylate synthase, EC 2.2.1.9, 2.5.1.64, 4.1.1.71, 4.1.3.-, 4.2.99.20
   2-Oxoglutarate + H+ + Isochorismate <-> 2-Succinyl-6-hydroxy-2,4-cyclohexadiene-1-carboxylate + CO2 + Pyruvate  (cytosol)
2. R05611
   All-trans-Heptaprenyl diphosphate + Isopentenyl diphosphate -> All-trans-Octaprenyl diphosphate + Diphosphate  (cytosol)
Subsystem: Ubiquinone and other terpenoid-quinone biosynthesis

1. 4-Aminobutyraldehyde:NAD+ oxidoreductase, EC 1.2.1.3
   4-Aminobutanal + H2O + Nicotinamide adenine dinucleotide phosphate <-> 4-Aminobutanoate + 2 H+ + Nicotinamide adenine dinucleotide phosphate - reduced  (cytosol)
   Genes: k141_68_131
Subsystem: Urea cycle and metabolism of amino groups

1. Aldehyde dehydrogenase  4 hydroxyphenylacetaldehyde  NAD, EC 1.2.1.53
   4-Hydroxyphenylacetaldehyde + H2O + Nicotinamide adenine dinucleotide <-> 4-Hydroxyphenylacetate + 2 H+ + Nicotinamide adenine dinucleotide - reduced  (cytosol)
   Genes: k141_68_131
Subsystem: Aromatic Acid Breakdown

1. Phosphoacetylglucosamine mutase, EC 5.4.2.3
   N-Acetyl-D-glucosamine 6-phosphate <-> N-Acetyl-D-glucosamine 1-phosphate  (cytosol)
   Genes: k141_56_16
Subsystem: Aminosugars metabolism

1. O3-Acetyl-L-serine acetate-lyase (adding hydrogen sulfide), cytosol, EC 2.5.1.47
   O-Acetyl-L-serine + Selenide -> Acetate + Selenocysteine  (cytosol)
   Genes: k141_68_163
2. Selenocysteine lyase (nadph)
   Nicotinamide adenine dinucleotide phosphate - reduced + Selenocysteine -> L-Alanine + Nicotinamide adenine dinucleotide phosphate + Selenide  (cytosol)
   Genes: k141_53_102
Subsystem: Selenoamino acid metabolism

1. Acetoin dehydrogenase
   R Acetoin + Coenzyme A + Nicotinamide adenine dinucleotide -> Acetaldehyde + Acetyl-CoA + H+ + Nicotinamide adenine dinucleotide - reduced  (cytosol)
   Genes: k141_59_22
Subsystem: Alternate Carbon, Butanediol Metabolism

1. Acylphosphatase (2), EC 3.6.1.7
   Acetyl phosphate + H2O -> Acetate + H+ + Phosphate  (cytosol)
   Genes: k141_41_3
Subsystem: Pyruvate Met

1. E N-acetyl-L,L-diaminopimelate aminotransferase, EC 2.6.1.-
   L-Glutamate + N-Acetyl-L-2-amino-6-oxopimelate <-> 2-Oxoglutarate + N6-Acetyl-LL-2,6-diaminoheptanedioate  (cytosol)
   Genes: k141_68_68
2. N-acetyl-L,L-diaminopimelate deacetylase, EC 3.5.1.47
   H2O + N6-Acetyl-LL-2,6-diaminoheptanedioate <-> LL-2,6-Diaminoheptanedioate + Acetate  (cytosol)
   Genes: k141_53_11
Subsystem: Lysine biosynthesis

1. 2 aminoethylphosphonate pyruvate transaminase, EC 2.6.1.37
   2-Aminoethylphosphonate + Pyruvate -> Phosphonoacetaldehyde + L-Alanine + H+  (cytosol)
Subsystem: aminophosphonate metabolism

1. 4 amino 5 hydroxymethyl 2 methylpyrimidine synthetase
   5-amino-1-(5-phospho-D-ribosyl)imidazole + H2O -> 4-Amino-5-hydroxymethyl-2-methylpyrimidine + Glycolaldehyde + 0.5 O2 + Phosphate  (cytosol)
   Genes: k141_47_80
Subsystem: Coenzymes and prosthetic groups

1. O-aceytlhomoserine thiol lyase
   O Acetyl L homoserine + Hydrogen sulfide -> Acetate + L-Homocysteine + H+  (cytosol)
   Genes: k141_53_33
Subsystem: Amino acid metabolism: Cysteine and Methionine metabolism

1. Phosphoribosylaminoimidazole carboxylase, EC 4.1.1.21
   5-amino-1-(5-phospho-D-ribosyl)imidazole + CO2 <-> 5-amino-1-(5-phospho-D-ribosyl)imidazole-4-carboxylate + H+  (cytosol)
   Genes: k141_68_136 or k141_68_137 or (k141_68_136 and k141_68_137)
Subsystem: IMP Biosynthesis

1. Branched-chain-amino-acid transaminase
   (S)-3-Methyl-2-oxopentanoate + L-Glutamate <-> 2-Oxoglutarate + L-Isoleucine  (cytosol)
   Genes: k141_53_119
2. D-alanine transaminase, EC 2.6.1.21
   2-Oxoglutarate + D-Alanine <-> D-Glutamate + Pyruvate  (cytosol)
   Genes: k141_33_29
Subsystem: Stickland Reaction

1. Alcohol dehydrogenase  glycerol  NADP, EC 1.1.1.2, 1.1.1.21, 1.1.1.372, 1.1.1.72
   D-Glyceraldehyde + H+ + Nicotinamide adenine dinucleotide phosphate - reduced <-> Glycerol + Nicotinamide adenine dinucleotide phosphate  (cytosol)
   Genes: k141_16_10 or k141_41_1 or k141_43_37 or k141_60_2 or k141_67_18 or k141_68_119
2. D-Glyceraldehyde dehydrogenase, EC 1.2.1.3
   D-Glyceraldehyde + H2O + Nicotinamide adenine dinucleotide -> (R)-Glycerate + 2 H+ + Nicotinamide adenine dinucleotide - reduced  (cytosol)
   Genes: k141_68_131
Subsystem: Glycerolipid metabolism

1. ALDH_1
   H2O + (S)-Methylmalonate semialdehyde + Nicotinamide adenine dinucleotide <-> 2 H+ + Methylmalonate + Nicotinamide adenine dinucleotide - reduced  (cytosol)
2. GCDH
   Glutaryl-CoA mitochondria <-> Crotonoyl-CoA + CO2 + H+  (cytosol)
Subsystem: Lysine degradation

1. Amidase, EC 3.5.1.4
   Acetamide + H2O -> Acetate + Ammonium  (cytosol)
   Genes: k141_1_18
2. Choline dehydrogenase, EC 1.1.1.1
   Choline + Nicotinamide adenine dinucleotide -> Betaine aldehyde + H+ + Nicotinamide adenine dinucleotide - reduced  (cytosol)
   Genes: k141_16_10 or k141_43_37
Subsystem: Other Amino Acid Metabolism

1. Anthranilate synthase 2, EC 4.1.3.27
   Chorismate + Ammonium -> Anthranilate + H2O + H+ + Pyruvate  (cytosol)
   Genes: k141_27_20 or k141_6_14 or (k141_27_20 and k141_6_14)
Subsystem: Phenylalanine, tyrosine and tryptophan biosynthesis

1. B alanine pyruvate aminotransferase, EC 2.6.1.18
   Beta-Alanine + Pyruvate <-> L-Alanine + Malonate semialdehyde  (cytosol)
   Genes: k141_70_27
Subsystem: beta-Alanine metabolism

1. ATP:pantetheine-4'-phosphate adenylyltransferase, EC 2.7.7.3
   ATP + H+ + Pantetheine 4'-phosphate -> Dephospho-CoA + Diphosphate  (cytosol)
   Genes: k141_1_137
Subsystem: Cofactor and Prosthetic Group Biosynthesis, Pantothenate and CoA Biosynthesis

1. Beta glucosidase  periplasmic
   Cellobiose + H2O -> 2 D-Glucose  (periplasm)
   Genes: k141_23_5
Subsystem: Cell Envelope Biosynthesis, Cellulose Metabolism

1. Choline dehydrogenase  FAD dependent, EC 1.1.99.1
   Choline + Flavin adenine dinucleotide oxidized -> Betaine aldehyde + Flavin adenine dinucleotide reduced  (cytosol)
   Genes: k141_58_15
Subsystem: Other function

1. MNXR26399
   Carbon monoxide + 2 Oxidized ferredoxin + H2O <-> CO2 + 2 Reduced ferredoxin + 2 H+  (cytosol)
Subsystem: Carbon metabolism

1. Menaquinol oxidase  71 protons
   2 H+ [cytosol] + Menaquinol 7 [cytosol] + 0.5 O2 [cytosol] -> H2O [cytosol] + 2 H+ [extracellular space] + Menaquinone 7 [cytosol]
   Genes: k141_5_2
2. FMN reductase  NADPH dependent
   FMN C17H19N4O9P + H+ + Nicotinamide adenine dinucleotide phosphate - reduced -> Flavin mononucleotide reduced C17H21N4O9P + Nicotinamide adenine dinucleotide phosphate  (cytosol)
Subsystem: Membrane bioenergetics

1. DABA aminotransferase
   L-2,4-Diaminobutanoate + 2-Oxoglutarate + H+ <-> L-Aspartate 4-semialdehyde + L-Glutamate  (cytosol)
   Genes: k141_70_27
Subsystem: Alternate Carbon and Nitrogen source, Ectoine Metabolism

1. Dihydrofolate reductase (NAD+), EC 1.5.1.3
   7,8-Dihydrofolate + H+ + Nicotinamide adenine dinucleotide - reduced -> Nicotinamide adenine dinucleotide + 5,6,7,8-Tetrahydrofolate  (cytosol)
   Genes: k141_16_19
2. Glycine cleavage complex, EC 2.1.2.10
   S Aminomethyldihydrolipoylprotein CH6NS2X + 5,6,7,8-Tetrahydrofolate -> Dihydrolipolprotein H2S2X + 5,10-Methylenetetrahydrofolate + Ammonium  (cytosol)
Subsystem: One carbon pool by folate

1. 2 5 diketo D gluconate reductase
   2,5-diketo-D-gluconate + H+ + Nicotinamide adenine dinucleotide phosphate - reduced -> 2-Dehydro-D-gluconate + Nicotinamide adenine dinucleotide phosphate  (cytosol)
   Genes: k141_67_18
Subsystem: Alternate Carbon, Ascorbate and Aldarate Metabolism

1. Methionine racemase
   L-Methionine <-> D-Methionine  (cytosol)
Subsystem: Alternate Carbon and Nitrogen source, D Amino acids Metabolism

1. Dihydrouracil dehydrogenase (NADP), EC 1.3.1.2
   5,6-dihydrouracil + Nicotinamide adenine dinucleotide phosphate <-> H+ + Nicotinamide adenine dinucleotide phosphate - reduced + Uracil  (cytosol)
   Genes: k141_26_4 or (k141_26_4 and k141_63_14)
Subsystem: Pyrimidine catabolism

1. Enolase-phosphatase E1, EC 3.1.3.77
   2,3-diketo-5-methylthio-1-phosphopentane + H2O -> 1,2-Dihydroxy-5-(methylthio)pent-1-en-3-one + Phosphate  (cytosol)
Subsystem: Methionine Salvage

1. FADH2 dehydrogenase (menaquinone 7 as acceptor)
   Flavin adenine dinucleotide reduced + Menaquinone 7 -> Flavin adenine dinucleotide oxidized + Menaquinol 7  (cytosol)
2. Glyceraldehyde-3-phosphate dehydrogenase
   Glyceraldehyde 3-phosphate + Nicotinamide adenine dinucleotide + Phosphate -> 3-Phospho-D-glyceroyl phosphate + Nicotinamide adenine dinucleotide - reduced + H+  (cytosol)
   Genes: k141_41_81
Subsystem: Energy Production and Conversion

1. Farnesyltranstransferase, EC 2.5.1.29
   Farnesyl diphosphate + Isopentenyl diphosphate -> Geranylgeranyl diphosphate + Diphosphate  (cytosol)
   Genes: k141_33_34 or k141_47_67
2. Hydroxymethylglutaryl CoA synthase, EC 2.3.3.10
   Acetoacetyl-CoA + Acetyl-CoA + H2O -> Coenzyme A + H+ + Hydroxymethylglutaryl CoA  (cytosol)
Subsystem: Cholesterol metabolism

1. Glucan hydrolysis by beta-1,4- and beta-1,3 glucosidase
   Beta-1,3/1,4-glucan (Barley, n=4, Glc beta1->3,4 Glc) + 3 H2O -> 4 D-Glucose  (cytosol)
   Genes: k141_23_5 or k141_58_2
2. Glucan hydrolysis by beta-1,4- and beta-1,3 glucosidase
   Beta-1,3/1,4-glucan (Barley, n=6, Glc beta1->3,4 Glc) + 5 H2O -> 6 D-Glucose  (cytosol)
   Genes: k141_23_5 or k141_58_2
Subsystem: Glucan Metabolism

1. Glutathione peridoxase, EC 1.11.1.9
   2 Reduced glutathione + Hydrogen peroxide -> Oxidized glutathione + 2 H2O  (cytosol)
   Genes: k141_70_34
Subsystem: Glutathione metabolism

1. Bidirectional [NiFe] Hydrogenase, EC 1.12.1.3, 1.12.1.5
   H+ + Nicotinamide adenine dinucleotide phosphate - reduced <-> Hydrogen + Nicotinamide adenine dinucleotide phosphate  (cytosol)
Subsystem: Hydrogen production

1. 3 hydroxyacyl CoA dehydrogenase
   3-Hydroxy-2-methylpropanoate + Nicotinamide adenine dinucleotide -> H+ + S Methylmalonate semialdehyde + Nicotinamide adenine dinucleotide - reduced  (cytosol)
2. B-ketoacyl synthetase (n-C14:0), EC 2.3.1.41
   Acetyl-CoA + 17 H+ + 6 Malonyl CoA + 12 Nicotinamide adenine dinucleotide phosphate - reduced -> 6 CO2 + 7 Coenzyme A + 5 H2O + 12 Nicotinamide adenine dinucleotide phosphate + Tetradecanoate (n-C14:0)  (cytosol)
   Genes: k141_46_27
Subsystem: Lipids

1. 3-hydroxyadipyl-CoA dehydrogenase
   (3S)-3-Hydroxyadipyl-CoA -> Hydrogen + 3-Oxoadipyl-CoA  (cytosol)
   Genes: k141_47_24
Subsystem: Phenylacetyl-CoA pathway

1. 3-Mercaptopyruvate:Cyanide Sulfurtransferase
   Mercaptopyruvate + Sulfite -> Pyruvate + Thiosulfate  (cytosol)
Subsystem: Sulfite metabolism

1. Isocitrate dehydrogenase (NAD), EC 1.1.1.286, 1.1.1.41
   Isocitrate + Nicotinamide adenine dinucleotide <-> 2-Oxoglutarate + CO2 + Nicotinamide adenine dinucleotide - reduced  (cytosol)
   Genes: k141_56_50
Subsystem: Citrate cycle (TCA cycle)

1. B-ketoacyl synthetase (palmitate, n-C16:0), EC 2.3.1.41, 2.3.1.85
   Acetyl-CoA + 20 H+ + 7 Malonyl CoA + 14 Nicotinamide adenine dinucleotide phosphate - reduced -> 7 CO2 + 8 Coenzyme A + 6 H2O + Hexadecanoate (n-C16:0) + 14 Nicotinamide adenine dinucleotide phosphate  (cytosol)
   Genes: k141_46_27
Subsystem: Fatty acid elongation

1. R00457
   2-Oxoglutarate + L-Lysine <-> L 2 Aminoadipate 6 semialdehyde + L-Glutamate  (cytosol)
Subsystem: L-alpha-aminoadipic acid (L-AAA) biosynthesis

1. Laminaribiase
   H2O + Laminaribiose -> 2 D-Glucose  (cytosol)
   Genes: k141_23_5 or k141_58_2
Subsystem: Laminarine Metabolism

1. Mannase
   H2O + Mannotriose (beta-1,4) -> D-Mannose + Mannobiose (beta-1,4)  (cytosol)
2. Mannase
   H2O + Mannobiose (beta-1,4) -> 2 D-Mannose  (cytosol)
Subsystem: Mannan Metabolism

1. Manose epimerase
   D-Mannose <-> D-Glucose  (cytosol)
   Genes: k141_41_53
Subsystem: Alternate Carbon

1. MECDPDH4E
   2-C-methyl-D-erythritol 2,4-cyclodiphosphate + Reduced ferredoxin + H+ <-> Oxidized ferredoxin + 1-hydroxy-2-methyl-2-(E)-butenyl 4-diphosphate + H2O  (cytosol)
   Genes: k141_47_64
2. 2C-methyl-D-erythritol 2,4 cyclodiphosphate dehydratase
   2-C-methyl-D-erythritol 2,4-cyclodiphosphate + Nicotinamide adenine dinucleotide phosphate - reduced -> 1-hydroxy-2-methyl-2-(E)-butenyl 4-diphosphate + H2O + Nicotinamide adenine dinucleotide phosphate  (cytosol)
   Genes: k141_47_64
Subsystem: Terpenoid backbone biosynthesis

1. 1D-myo-inositol-3-phosphate lyase (isomerizing), EC 5.5.1.4
   D-Glucose 6-phosphate <-> 1D-myo-Inositol 3-phosphate  (cytosol)
2. 1D-myo-Inositol 3-phosphate phosphohydrolase, EC 3.1.3.25
   H2O + 1D-myo-Inositol 3-phosphate -> Myo-Inositol + Phosphate  (cytosol)
   Genes: k141_28_19
Subsystem: Inositol phosphate metabolism

1. (S)-Methylmalonate semialdehyde:NAD+ oxidoreductase (CoA-propanoylating), EC 1.2.1.27
   Coenzyme A + (S)-Methylmalonate semialdehyde + Nicotinamide adenine dinucleotide -> CO2 + Nicotinamide adenine dinucleotide - reduced + Propanoyl-CoA  (cytosol)
2. Propionyl-CoA carboxylase, EC 6.4.1.3
   ATP + Bicarbonate + Propanoyl-CoA -> ADP + H+ + (S)-Methylmalonyl-CoA + Phosphate  (cytosol)
   Genes: k141_9_8 or (k141_9_7 and k141_9_8)
Subsystem: Propanoate metabolism

1. Metanesulfonate reductase  NADPH2, EC 1.8.2.2
   Methanethiol + 3 H2O + 3 Nicotinamide adenine dinucleotide phosphate <-> 4 H+ + Methanesulfonate + 3 Nicotinamide adenine dinucleotide phosphate - reduced  (cytosol)
2. PAPSSH, EC 3.6.2.2
   2 H+ + Adenosine 3',5'-bisphosphate + Sulfate <-> H2O + 3'-Phosphoadenylyl sulfate  (cytosol)
Subsystem: Sulfur metabolism

1. Nitrite transport, extracellular
   Nitrite [cytosol] <-> Nitrite [extracellular space]
2. Cation Diffusion Facilitator (Cdf) Tcdb:2.A.4.2.3
   Zinc [extracellular space] -> Zinc [cytosol]
   Genes: k141_33_7
Subsystem: Channel-type facilitator

1. Ammomnium proton dissociation
   H+ + Ammonia <-> Ammonium  (cytosol)
   Genes: none (spontaneous)
Subsystem: Other

1. Nitrate transport, extracellular
   Nitrate [extracellular space] <-> Nitrate [cytosol]
Subsystem: NO3 transport

1. Nucleoside-triphosphatase (ATP), EC 3.6.1.15, 3.6.1.3, 3.6.1.5, 3.6.1.8, 3.6.3.1, 3.6.3.10, 3.6.3.11, 3.6.3.12, 3.6.3.14, 3.6.3.15, 3.6.3.16, 3.6.3.17, 3.6.3.18, 3.6.3.19, 3.6.3.2, 3.6.3.20, 3.6.3.21, 3.6.3.22, 3.6.3.23, 3.6.3.24, 3.6.3.25, 3.6.3.26, 3.6.3.27, 3.6.3.28, 3.6.3.29, 3.6.3.3, 3.6.3.30, 3.6.3.31, 3.6.3.32, 3.6.3.33, 3.6.3.34, 3.6.3.35, 3.6.3.36, 3.6.3.37, 3.6.3.38, 3.6.3.39, 3.6.3.4, 3.6.3.40, 3.6.3.41, 3.6.3.42, 3.6.3.43, 3.6.3.44, 3.6.3.46, 3.6.3.47, 3.6.3.48, 3.6.3.49, 3.6.3.5, 3.6.3.50, 3.6.3.51, 3.6.3.52, 3.6.3.53, 3.6.3.54, 3.6.3.6, 3.6.3.7, 3.6.3.8, 3.6.3.9, 3.6.4.1, 3.6.4.10, 3.6.4.11, 3.6.4.12, 3.6.4.13, 3.6.4.2, 3.6.4.3, 3.6.4.4, 3.6.4.5, 3.6.4.6, 3.6.4.7, 3.6.4.8, 3.6.4.9
   ATP + H2O -> ADP + H+ + Phosphate  (cytosol)
   Genes: k141_46_20
2. ATP maintenance requirement, EC 3.6.1.15, 3.6.1.3, 3.6.1.5
   ATP + H2O -> ADP + H+ + Phosphate  (cytosol)
Subsystem: Biomass and maintenance functions

1. NTRARz
   Nitrate + Reduced thioredoxin -> H2O + Nitrite + Oxidized thioredoxin  (cytosol)
   Genes: k141_70_34
Subsystem: Nitrite metabolism

1. Ornithine transport via ABC system, EC 3.6.3.21
   ATP [cytosol] + H2O [cytosol] + Ornithine [extracellular space] -> ADP [cytosol] + H+ [cytosol] + Ornithine [cytosol] + Phosphate [cytosol]
   Genes: k141_47_45
Subsystem: ORN transport

1. Pyruvate carboxylase, EC 6.4.1.1
   ATP + Bicarbonate + Pyruvate -> ADP + H+ + Oxaloacetate + Phosphate  (cytosol)
   Genes: k141_9_7
2. Pyruvate dehydrogenase (dihydrolipoamide dehydrogenase) reversible, EC 1.8.1.4
   Dihydrolipoamide + Nicotinamide adenine dinucleotide -> H+ + Lipoamide + Nicotinamide adenine dinucleotide - reduced  (cytosol)
   Genes: k141_16_56 or k141_68_81
Subsystem: TCA cycle

1. PDH2
   Coenzyme A + FMN C17H19N4O9P + H+ + Pyruvate -> Acetyl-CoA + CO2 + Reduced FMN  (cytosol)
Subsystem: Glycolysis

1. Pyruvate dehydrogenase (lipoamide), EC 1.2.4.1
   H+ + Lipoamide + Pyruvate -> S-Acetyldihydrolipoamide + CO2  (cytosol)
   Genes: k141_16_56
2. Pyruvate dehydrogenase (dihydrolipoamide) reversible, EC 2.3.1.12, 2.3.1.168
   S-Acetyldihydrolipoamide + Coenzyme A <-> Acetyl-CoA + Dihydrolipoamide  (cytosol)
Subsystem: Gluconeogenesis

1. Pyridoxamine-pyruvic transaminase
   Pyridoxamine + Pyruvate <-> L-Alanine + Pyridoxal  (cytosol)
2. Pyridoxine:NADP+ 4-oxidoreductase, EC 1.1.1.65
   H+ + Nicotinamide adenine dinucleotide phosphate - reduced + Pyridoxal -> Nicotinamide adenine dinucleotide phosphate + Pyridoxine  (cytosol)
   Genes: k141_1_139
Subsystem: Vitamin B6 metabolism

1. Phenethylamine oxidase, EC 1.4.3.21, 1.4.3.22, 1.4.3.4, 1.4.3.6
   H2O + O2 + Phenethylamine -> Hydrogen peroxide + Ammonium + Phenylacetaldehyde  (cytosol)
Subsystem: Phenylalanine metabolism

1. Phosphoenolpyruvate carboxylase
   Bicarbonate + Phosphoenolpyruvate -> Oxaloacetate + Phosphate  (cytosol)
   Genes: k141_40_10
Subsystem: Pyruvate metabolism/TCA Reactions

1. PHHL2
   Phosphonoacetaldehyde + H2O + H+ + Nicotinamide adenine dinucleotide -> Nicotinamide adenine dinucleotide - reduced + Phosphonoacetate  (cytosol)
   Genes: k141_68_131
2. PHHL
   H2O + Phosphonoacetate <-> Acetate + 3 H+ + Phosphate  (cytosol)
Subsystem: Phosphonate and phosphate metabolism

1. Phosphoketolase (fructose-6-phosphate utilizing)
   D-Fructose 6-phosphate + Phosphate -> Acetyl phosphate + D-Erythrose 4-phosphate + H2O  (cytosol)
   Genes: k141_53_5
Subsystem: Calvin cycle/Pentose phosphate pathway

1. Polyphosphate utilization  GDP dependent
   47 GDP + Polyphosphate 50 -> 47 GTP + Inorganic triphosphate  (cytosol)
   Genes: k141_52_19
2. Polyphosphate kinase  PolyP synthesis
   47 ATP + Inorganic triphosphate <-> 47 ADP + Polyphosphate 50  (cytosol)
   Genes: k141_52_19
Subsystem: Inorganic polyphosphates metabolism

1. Pseudouridylate synthase
   Alpha-D-Ribose 5-phosphate + Uracil -> H2O + Pseudouridine 5 phosphate  (cytosol)
   Genes: k141_47_89 or k141_56_3
Subsystem: Translation

1. Raffinose hydrolyzing enzyme, EC 3.2.1.26
   H2O + Raffinose -> D-Fructose + Melibiose  (cytosol)
   Genes: k141_47_71
Subsystem: Raffinose Metabolism

1. Raffinose hydrolase, EC 3.2.1.26
   H2O + Raffinose -> D-Fructose + Melibiose  (periplasm)
   Genes: k141_47_71
Subsystem: Alternate Carbon source

1. Succinyl-coA reductase (NADPH), EC 1.2.1.76
   H+ + Nicotinamide adenine dinucleotide phosphate - reduced + Succinyl-CoA <-> Coenzyme A + Nicotinamide adenine dinucleotide phosphate + Succinic semialdehyde  (cytosol)
   Genes: k141_43_37
Subsystem: Oxidoreduction of electron transfer metabolites

1. THZSN
   L-Cysteine + 1-deoxy-D-xylulose + L-Tyrosine -> 4-Hydroxy-benzyl alcohol + 4-Methyl-5-(2-hydroxyethyl)-thiazole + CO2 + H2O + 2 H+ + Ammonium + Pyruvate  (cytosol)
   Genes: k141_68_61
Subsystem: Thiamin Biosynthesis

1. UDP-N-acetyl-D-glucosamine 2-epimerase (Hydrolysis), EC 3.2.1.183, 5.1.3.14, 5.1.3.7
   H2O + UDP-N-acetyl-D-glucosamine <-> N-Acetyl-D-mannosamine + H+ + UDP  (cytosol)
   Genes: k141_1_193 or k141_67_38
2. UDP-N-acetylglucosamine 4-epimerase, EC 5.1.3.2, 5.1.3.7
   UDP-N-acetyl-D-glucosamine <-> UDP-N-acetyl-D-galactosamine  (cytosol)
   Genes: k141_16_40 or k141_1_193
Subsystem: Aminosugar metabolism

1. UDP-N-acetylglucosamine-N-acetylmuramyl-(pentapeptide)pyrophosphoryl-undecaprenol N-acetylglucosamine transferase, EC 2.4.1.227
   Undecaprenyl-diphospho-N-acetylmuramoyl-L-alanyl-gamma-D-glutamyl-L-lysyl-D-alanyl-D-alanine + UDP-N-acetyl-D-glucosamine -> H+ + Undecaprenyl-diphospho-N-acetylmuramoyl-(N-acetylglucosamine)-L-alanyl-gamma-D-glutamyl-L-lysyl-D-alanyl-D-alanine + UDP  (cytosol)
   Genes: k141_41_33
Subsystem: Peptidoglycan Metabolism